A KEGG organism pathway
Organism: Mycobacterium tuberculosis variant bovis BCG Mexico (Prokaryotes > Bacteria > Actinomycetota > Mycobacterium)
Genes are placed on KEGG's reference pathway by orthology. The organism may not use every step.

[Reaction sequence 1]
1. 5-Phospho-alpha-D-ribose 1-diphosphate <=> 1-(5-Phospho-D-ribosyl)-ATP. 1-(5-Phospho-D-ribosyl)-ATP + Diphosphate <=> ATP + 5-Phospho-alpha-D-ribose 1-diphosphate (R01071, EC 2.4.2.17). Catalysed by ATP phosphoribosyltransferase: hisG (BCGMEX_2123c).
2. 1-(5-Phospho-D-ribosyl)-ATP => Phosphoribosyl-AMP. 1-(5-Phospho-D-ribosyl)-ATP + H2O <=> Phosphoribosyl-AMP + Diphosphate (R04035, EC 3.6.1.31). Catalysed by phosphoribosyl-ATP pyrophosphohydrolase: hisE (BCGMEX_2124c).
3. Phosphoribosyl-AMP => 5-(5-Phospho-D-ribosylaminoformimino)-1-(5-phosphoribosyl)-imidazole-4-carboxamide. Phosphoribosyl-AMP + H2O <=> 5-(5-Phospho-D-ribosylaminoformimino)-1-(5-phosphoribosyl)-imidazole-4-carboxamide (R04037, EC 3.5.4.19). Catalysed by phosphoribosyl-AMP cyclohydrolase: hisI (BCGMEX_1616).
4. 5-(5-Phospho-D-ribosylaminoformimino)-1-(5-phosphoribosyl)-imidazole-4-carboxamide <=> N-(5'-Phospho-D-1'-ribulosylformimino)-5-amino-1-(5''-phospho-D-ribosyl)-4-imidazolecarboxamide (R04640, EC 5.3.1.16). Catalysed by phosphoribosyl isomerase A: hisA (BCGMEX_1613).
5. N-(5'-Phospho-D-1'-ribulosylformimino)-5-amino-1-(5''-phospho-D-ribosyl)-4-imidazolecarboxamide => D-erythro-1-(Imidazol-4-yl)glycerol 3-phosphate. N-(5'-Phospho-D-1'-ribulosylformimino)-5-amino-1-(5''-phospho-D-ribosyl)-4-imidazolecarboxamide + L-Glutamine <=> D-erythro-1-(Imidazol-4-yl)glycerol 3-phosphate + 1-(5'-Phosphoribosyl)-5-amino-4-imidazolecarboxamide + L-Glutamate (R04558, EC 4.3.2.10). Catalysed by imidazole glycerol-phosphate synthase subunit HisF: hisF (BCGMEX_1615); imidazole glycerol-phosphate synthase subunit HisH: hisH (BCGMEX_1612).
6. D-erythro-1-(Imidazol-4-yl)glycerol 3-phosphate => 3-(Imidazol-4-yl)-2-oxopropyl phosphate. D-erythro-1-(Imidazol-4-yl)glycerol 3-phosphate <=> 3-(Imidazol-4-yl)-2-oxopropyl phosphate + H2O (R03457, EC 4.2.1.19). Catalysed by imidazoleglycerol-phosphate dehydratase: hisB (BCGMEX_1611).
7. 3-(Imidazol-4-yl)-2-oxopropyl phosphate <=> L-Histidinol phosphate. L-Histidinol phosphate + 2-Oxoglutarate <=> 3-(Imidazol-4-yl)-2-oxopropyl phosphate + L-Glutamate (R03243, EC 2.6.1.9). Catalysed by histidinol-phosphate aminotransferase: hisC1 (BCGMEX_1610), cobC (BCGMEX_2237c), pat (BCGMEX_3834).
8. L-Histidinol phosphate => L-Histidinol. L-Histidinol phosphate + H2O <=> L-Histidinol + Orthophosphate (R03013, EC 3.1.3.15). Catalysed by histidinol-phosphatase: BCGMEX_3157.
9. L-Histidinol => L-Histidinal. L-Histidinol + NAD+ <=> L-Histidinal + NADH + H+ (R03012, EC 1.1.1.23). Catalysed by histidinol dehydrogenase: hisD (BCGMEX_1609).
10. L-Histidinal => L-Histidine. L-Histidinal + H2O + NAD+ <=> L-Histidine + NADH + H+ (R01163, EC 1.1.1.23). Catalysed by histidinol dehydrogenase: hisD.

[Reaction sequence 2]
1. L-Glutamate + L-Cysteine => gamma-L-Glutamyl-L-cysteine. ATP + L-Glutamate + L-Cysteine <=> ADP + Orthophosphate + gamma-L-Glutamyl-L-cysteine (R00894, EC 6.3.2.2). Catalysed by glutamate---cysteine ligase: gshA (BCGMEX_3764c).
2. New starting compound: L-Histidine => Hercynine. L-Histidine + 3 S-Adenosyl-L-methionine + H+ <=> Hercynine + 3 S-Adenosyl-L-homocysteine (R01169, EC 2.1.1.44). Catalysed by L-histidine Nalpha-methyltransferase: BCGMEX_3761c.
3. gamma-L-Glutamyl-L-cysteine + Hercynine => gamma-L-Glutamyl-S-(hercyn-2-yl)-L-cysteine S-oxide. Hercynine + gamma-L-Glutamyl-L-cysteine + Oxygen <=> gamma-L-Glutamyl-S-(hercyn-2-yl)-L-cysteine S-oxide + H2O (R11013, EC 1.14.99.50). Catalysed by gamma-glutamyl hercynylcysteine S-oxide synthase: BCGMEX_3763c.
4. gamma-L-Glutamyl-S-(hercyn-2-yl)-L-cysteine S-oxide => S-(Hercyn-2-yl)-L-cysteine S-oxide. gamma-L-Glutamyl-S-(hercyn-2-yl)-L-cysteine S-oxide + H2O <=> S-(Hercyn-2-yl)-L-cysteine S-oxide + L-Glutamate (R11021, EC 3.5.1.118). Catalysed by gamma-glutamyl hercynylcysteine S-oxide hydrolase: BCGMEX_3762c.
5. S-(Hercyn-2-yl)-L-cysteine S-oxide => Ergothioneine. S-(Hercyn-2-yl)-L-cysteine S-oxide + Reduced acceptor <=> Ergothioneine + Pyruvate + Ammonia + Acceptor (R11023, EC 4.4.1.36). Catalysed by hercynylcysteine S-oxide lyase: BCGMEX_3760c.

[Further reactions]
* Imidazole-4-acetaldehyde => Imidazole-4-acetate. Imidazole-4-acetaldehyde + NAD+ + H2O <=> Imidazole-4-acetate + NADH + H+ (R04065, EC 1.2.1.3). Catalysed by aldehyde dehydrogenase (NAD+): BCGMEX_0153, BCGMEX_0228c, aldA (BCGMEX_0791).
* N-Methylhistamine => Methylimidazole acetaldehyde. N-Methylhistamine + H2O + Oxygen <=> Methylimidazole acetaldehyde + Ammonia + Hydrogen peroxide (R04674, EC 1.4.3.4). Catalysed by monoamine oxidase: aofH (BCGMEX_3191).

Name of this pathway: Histidine metabolism - Mycobacterium tuberculosis variant bovis BCG Mexico
KEGG pathway mbm00340
Class: Metabolism > Amino acid metabolism

[Modules complete in this genome]
* Histidine biosynthesis, PRPP => histidine (M00026)
* Ergothioneine biosynthesis, bacteria, histidine => ergothioneine (M01062)
